Pyrimidine synthesis in Escherichia coli 2730350
Subsystem of AGORA2 Escherichia coli 2730350, a genome-scale metabolic model of Escherichia coli 2730350, version 2.01. It holds 23 reactions and 21 genes.

reaction | equation | compartment | EC | gene rule | PMID
CBPS: Carbamoyl-Phosphate Synthase (Glutamine-Hydrolysing) | 2 ATP + L-glutamine + H2O + Bicarbonate => 2 ADP + Carbamoyl phosphate + L-glutamate + 2 H+ + phosphate | cytosol | 6.3.5.5 | 1116005.3.15_4.peg or 1116005.3.16_1.peg | -
ASPCT: aspartate carbamoyltransferase | L-aspartate + Carbamoyl phosphate => N-Carbamoyl-L-aspartate + H+ + phosphate | cytosol | 2.1.3.2 | 1116005.3.4337_5.peg | -
DHORTS: Dihydroorotase | (S)-dihydroorotate + H2O <=> N-Carbamoyl-L-aspartate + H+ | cytosol | 3.5.2.3 | 1116005.3.1101_6.peg | -
CTPS2: CTP Synthase (Glutamine) | ATP + L-glutamine + H2O + UTP => ADP + CTP + L-glutamate + 2 H+ + phosphate | cytosol | 6.3.4.2 | 1116005.3.2759_19.peg | -
DHORD2: dihydoorotic acid dehydrogenase (quinone8) | (S)-dihydroorotate + Ubiquinone-8 => Orotate + Ubiquinol-8 | cytosol | 1.3.5.2 | 1116005.3.959_12.peg | -
OROTPT: Orotidine-5-phosphate pyrophosphate phosphoribosyltransferase | Orotate + 5-Phospho-alpha-D-ribose 1-diphosphate => Orotidine 5-phosphate + Diphosphate | cytosol | 2.4.2.10 | 1116005.3.3659_13.peg | -
OMPDC: Orotidine-5-Phosphate Decarboxylase | H+ + Orotidine 5-phosphate => CO2 + UMP | cytosol | 4.1.1.23 | 1116005.3.1317_14.peg | -
DHORD5: dihydroorotic acid (menaquinone-8) | (S)-dihydroorotate + Menaquinone 8 => Menaquinol 8 + Orotate | cytosol | 1.3.5.2 | 1116005.3.959_12.peg | -
URIK1: Uridine Kinase (ATP:Uridine) | ATP + Uridine => ADP + H+ + UMP | cytosol | 2.7.1.213, 2.7.1.48 | EC2730350_RS10520 or WP_001295424.1 or (WP_001392586.1 or EC2730350_RS14200) | -
URIK10: cytidine kinase (dCTP:Cytidine) | Cytidine + dCTP => CMP + dCDP + H+ | cytosol | 2.7.1.48 | EC2730350_RS10520 or (WP_001392586.1 or EC2730350_RS14200) | -
URIK11: cytidine kinase (dUTP:Cytidine) | Cytidine + dUTP => CMP + dUDP + H+ | cytosol | 2.7.1.48 | EC2730350_RS10520 or (EC2730350_RS14200 or WP_001392586.1) | -
URIK12: cytidine kinase (dATP:Cytidine) | Cytidine + dATP => CMP + dADP + H+ | cytosol | 2.7.1.48 | EC2730350_RS10520 or (EC2730350_RS14200 or WP_001392586.1) | -
URIK13: cytidine kinase (dGTP:Cytidine) | Cytidine + dGTP => CMP + dGDP + H+ | cytosol | 2.7.1.48 | EC2730350_RS10520 or (WP_001392586.1 or EC2730350_RS14200) | -
URIK14: cytidine kinase (dTTP:Cytidine) | Cytidine + dTTP => CMP + dTDP + H+ | cytosol | 2.7.1.48 | EC2730350_RS10520 or (WP_001392586.1 or EC2730350_RS14200) | -
URIK2: uridine kinase (GTP:Uridine) | GTP + Uridine => GDP + H+ + UMP | cytosol | 2.7.1.48 | EC2730350_RS10520 or WP_001295424.1 or (EC2730350_RS14200 or WP_001392586.1) | -
URIK3: uridine kinase (ITP:Uridine) | ITP(3-) + Uridine => H+ + IDP(3-) + UMP | cytosol | 2.7.1.48 | EC2730350_RS10520 or WP_001295424.1 or (EC2730350_RS14200 or WP_001392586.1) | -
URIK4: uridine kinase (UTP:Uridine) | Uridine + UTP => H+ + UDP + UMP | cytosol | 2.7.1.48 | EC2730350_RS10520 or (EC2730350_RS14200 or WP_001392586.1) | -
URIK5: uridine kinase (dCTP:Uridine) | dCTP + Uridine => dCDP + H+ + UMP | cytosol | 2.7.1.48 | EC2730350_RS10520 or (WP_001392586.1 or EC2730350_RS14200) | -
URIK6: uridine kinase (dUTP:Uridine) | dUTP + Uridine => dUDP + H+ + UMP | cytosol | 2.7.1.48 | EC2730350_RS10520 or (WP_001392586.1 or EC2730350_RS14200) | -
URIK7: uridine kinase (dATP:Uridine) | dATP + Uridine => dADP + H+ + UMP | cytosol | 2.7.1.48 | EC2730350_RS10520 or (WP_001392586.1 or EC2730350_RS14200) | -
URIK8: uridine kinase (dGTP:Uridine) | dGTP + Uridine => dGDP + H+ + UMP | cytosol | 2.7.1.48 | EC2730350_RS10520 or (EC2730350_RS14200 or WP_001392586.1) | -
URIK9: uridine kinase (dTTP:Uridine) | dTTP + Uridine => dTDP + H+ + UMP | cytosol | 2.7.1.48 | EC2730350_RS10520 or (EC2730350_RS14200 or WP_001392586.1) | -
YUMPS: yUMP synthetase | alpha-D-Ribose 5-phosphate + uracil <=> H2O + Pseudouridine 5-phosphate | cytosol | 4.2.1.70 | (EC2730350_RS11805 and EC2730350_RS16560) or (EC2730350_RS05780 and (EC2730350_RS13180 or WP_000079100.1) and EC2730350_RS06030 and EC2730350_RS11130 and EC2730350_RS00220 and EC2730350_RS06630) | -